# Cardiolipin Biosynthesis CL(16:1(9Z)/20:4(5Z,8Z,11Z,14Z)/18:1(9Z)/20:4(5Z,8Z,11Z,14Z)) (SMP0069231, PW070244)

Organism: Mus musculus
Category: Metabolic

## Reactions
1. NADH + Dihydroxyacetone phosphate + Hydrogen Ion => NAD + Glycerol 3-phosphate; enzyme: Glycerol-3-phosphate dehydrogenase [NAD(+)], cytoplasmic (Gpd1)
2. Palmitoleyl-CoA + Glycerol 3-phosphate => Coenzyme A + LPA(16:1(9Z)/0:0); enzyme: Glycerol-3-phosphate acyltransferase 1, mitochondrial (Gpam)
3. LPA(16:1(9Z)/0:0) + Arachidonyl-CoA => Coenzyme A + PA(16:1(9Z)/20:4(5Z,8Z,11Z,14Z)); enzyme: 1-acyl-sn-glycerol-3-phosphate acyltransferase epsilon (Agpat5)
4. Transport: PA(16:1(9Z)/20:4(5Z,8Z,11Z,14Z)) [Mitochondrial Outer Membrane] => PA(16:1(9Z)/20:4(5Z,8Z,11Z,14Z)) [Mitochondrial Inner Membrane]
5. Cytidine triphosphate + PA(16:1(9Z)/20:4(5Z,8Z,11Z,14Z)) => Pyrophosphate + CDP-DG(16:1(9Z)/20:4(5Z,8Z,11Z,14Z)); enzyme: Phosphatidate cytidylyltransferase 2 (Cds2); EC 2.7.7.41
6. CDP-DG(16:1(9Z)/20:4(5Z,8Z,11Z,14Z)) + Glycerol 3-phosphate => Cytidine monophosphate + PGP(16:1(9Z)/20:4(5Z,8Z,11Z,14Z)); enzyme: CDP-diacylglycerol--glycerol-3-phosphate 3-phosphatidyltransferase, mitochondrial (Pgs1); EC 2.7.8.5
7. Water + PGP(16:1(9Z)/20:4(5Z,8Z,11Z,14Z)) => Phosphate + PG(16:1(9Z)/20:4(5Z,8Z,11Z,14Z)); enzyme: Phosphatidylglycerophosphatase and protein-tyrosine phosphatase 1 (Ptpmt1)
8. CDP-DG(18:1(9Z)/20:4(5Z,8Z,11Z,14Z)) + PG(16:1(9Z)/20:4(5Z,8Z,11Z,14Z)) => CL(16:1(9Z)/20:4(5Z,8Z,11Z,14Z)/18:1(9Z)/20:4(5Z,8Z,11Z,14Z)) + Cytidine monophosphate; enzyme: Cardiolipin synthase (CMP-forming) (Crls1)

## Linked pathways
Glycolysis via Dihydroxyacetone phosphate

## Proteins
Glycerol-3-phosphate acyltransferase 1, mitochondrial (Gpam, Q61586); Phosphatidylglycerophosphatase and protein-tyrosine phosphatase 1 (Ptpmt1, Q66GT5); CDP-diacylglycerol--glycerol-3-phosphate 3-phosphatidyltransferase, mitochondrial (Pgs1, Q8BHF7); Phosphatidate cytidylyltransferase 2 (Cds2, Q99L43); 1-acyl-sn-glycerol-3-phosphate acyltransferase epsilon (Agpat5, Q9D1E8); Cardiolipin synthase (CMP-forming) (Crls1, Q80ZM8); Glycerol-3-phosphate dehydrogenase [NAD(+)], cytoplasmic (Gpd1, P13707)

## Metabolites
Arachidonyl-CoA; CDP-DG(16:1(9Z)/20:4(5Z,8Z,11Z,14Z)); CDP-DG(18:1(9Z)/20:4(5Z,8Z,11Z,14Z)); CL(16:1(9Z)/20:4(5Z,8Z,11Z,14Z)/18:1(9Z)/20:4(5Z,8Z,11Z,14Z)); Coenzyme A; Cytidine monophosphate; Cytidine triphosphate; Dihydroxyacetone phosphate; Glycerol 3-phosphate; Hydrogen Ion; LPA(16:1(9Z)/0:0); NAD; NADH; PA(16:1(9Z)/20:4(5Z,8Z,11Z,14Z)); PG(16:1(9Z)/20:4(5Z,8Z,11Z,14Z)); PGP(16:1(9Z)/20:4(5Z,8Z,11Z,14Z)); Palmitoleyl-CoA; Phosphate; Pyrophosphate; Water

## Summary
Cardiolipin (CL) is an important component of the inner mitochondrial membrane where it constitutes about 20% of the total lipid composition. It is essential for the optimal function of numerous enzymes that are involved in mitochondrial energy metabolism (Wikipedia). Cardiolipin biosynthesis occurs mainly in the mitochondria, but there also exists an alternative synthesis route for CDP-diacylglycerol that takes place in the endoplasmic reticulum. This second route may supplement this pathway. All membrane-localized enzymes are coloured dark green in the image. First, dihydroxyacetone phosphate (or glycerone phosphate) from glycolysis is used by the cytosolic enzyme glycerol-3-phosphate dehydrogenase [NAD(+)] to synthesize sn-glycerol 3-phosphate. Second, the mitochondrial outer membrane enzyme glycerol-3-phosphate acyltransferase esterifies an acyl-group to the sn-1 position of sn-glycerol 3-phosphate to form 1-acyl-sn-glycerol 3-phosphate (lysophosphatidic acid or LPA). Third, the enzyme 1-acyl-sn-glycerol-3-phosphate acyltransferase converts LPA into phosphatidic acid (PA or 1,2-diacyl-sn-glycerol 3-phosphate) by esterifying an acyl-group to the sn-2 position of the glycerol backbone. PA is then transferred to the inner mitochondrial membrane to continue cardiolipin synthesis. Fourth, magnesium-dependent phosphatidate cytidylyltransferase catalyzes the conversion of PA into CDP-diacylglycerol. Fifth, CDP-diacylglycerol--glycerol-3-phosphate 3-phosphatidyltransferase synthesizes phosphatidylglycerophosphate (PGP). Sixth, phosphatidylglycerophosphatase and protein-tyrosine phosphatase dephosphorylates PGP to form phosphatidylglycerol (PG). Last, cardiolipin synthase catalyzes the synthesis of cardiolipin by transferring a phosphatidyl group from a second CDP-diacylglycerol to PG. It requires a divalent metal cation cofactor.